Gut microbiome atlas model msp_0762: Porphyrin and chlorophyll metabolism
Organism: Ruminococcaceae bacterium UBA1821 / [Clostridium] sp. CAG:678 (metagenomic species pangenome msp_0762)
24 reactions.
The model file names no subsystems; reactions are grouped by the subsystem or pathway that their identifiers have in BiGG, VMH, KEGG or MetaCyc, so a group may be only a fragment of its pathway.

reaction | equation | compartment | EC | gene rule | PMID
5-Aminolevulinate hydro-lyase(adding 5-aminolevulinate and | 2 5-Aminolevulinate => 2 H2O + H+ + Porphobilinogen | cytosol | 4.2.1.24 | - | -
Porphobilinogen ammonia-lyase (polymerizing) | H2O + 4 Porphobilinogen => 4 NH3 + Hydroxymethylbilane | cytosol | 2.5.1.61, 4.3.1.8 | - | -
Hydroxymethylbilane hydro-lyase(cyclizing) | Hydroxymethylbilane <=> H2O + UroporphyrinogenIII | cytosol | 4.2.1.75 | - | -
S-Adenosyl-L-methionine:uroporphyrin-III C-methyltransferase | 2 S-Adenosyl-L-methionine + UroporphyrinogenIII <=> 2 S-Adenosyl-homocysteine + 2 H+ + Precorrin 2 | cytosol | 2.1.1.107 | - | -
(S)-4-Amino-5-oxopentanoate 4,5-aminomutase | 5-Aminolevulinate <=> L-Glutamate1-semialdehyde | cytosol | 5.4.3.8 | - | -
L-glutamate-semialdehyde: NADP+ | NADPH + H+ + L-Glutamyl-tRNA-Glu <=> NADP + L-Glutamate1-semialdehyde + tRNA-Glu | cytosol | 1.2.1.70 | - | -
L-Glutamate:tRNA(Glu) ligase (AMP-forming) | ATP + L-Glutamate + H+ + tRNA-Glu => PPi + AMP + L-Glutamyl-tRNA-Glu | cytosol | 6.1.1.17, 6.1.1.24 | - | -
S-Adenosyl-L-methionine:uroporphyrin-III C-methyltransferase | 2 H+ + Siroheme => Sirohydrochlorin + Fe2+ | cytosol | 4.99.1.4 | - | -
S-Adenosyl-L-methionine:uroporphyrin-III C-methyltransferase | NADH + H+ + Sirohydrochlorin => NAD + Precorrin 2 | cytosol | 1.3.1.76, 2.1.1.107 | - | -
Fe(II):oxygen oxidoreductase | O2 + 4 H+ + 4 Fe2+ => 2 H2O + 4 fe3 | cytosol | 1.16.3.1 | - | -
Protoporphyrin ferro-lyase | Protoporphyrin + Fe2+ => Heme + 2 H+ | cytosol | 4.99.1.1 | - | -
alpha-ribazole 5-phosphate phosphatase | H2O + alpha-Ribazole 5'-phosphate => Phosphate + H+ + alpha-Ribazole | cytosol | 3.1.3.73 | - | -
precorrin-6Y:NADP+ oxidoreductase | NADP + Precorrin 6B <=> NADPH + H+ + Precorrin 6A | cytosol | 1.3.1.54 | - | -
Adenosyl cobinamide kinase | ADP + H+ + Adenosyl cobinamide phosphate => ATP + Adenosyl cobinamide | cytosol | 2.7.1.156 | - | -
ATP:cobinamide Cobeta-adenosyltransferase | Triphosphate + Adenosyl cobinamide => ATP + Cobinamide | cytosol | 2.5.1.17 | - | -
Adenosyl cobinamide phosphate guanyltransferase | GTP + H+ + Adenosyl cobinamide phosphate <=> PPi + Adenosylcobinamide-GDP | cytosol | 2.7.7.62 | - | -
precorrin-6A reductase | NADPH + H+ + Cobalt-precorrin 6 <=> NADP + Cobalt-precorrin 6B | cytosol | 1.3.1.54 | - | -
L-threonine-O-3-phosphate carboxy-lyase | H+ + L-Threonine phosphate => CO2 + (R)-1-Aminopropan-2-yl phosphate | cytosol | 4.1.1.81 | - | -
rxn04413 | GDP + H+ + Adenosyl cobinamide phosphate => GTP + Adenosyl cobinamide | cytosol | 2.7.1.156 | - | -
coproporphyrinogen-III:S-adenosyl-L-methionine | 2 S-Adenosyl-L-methionine + CoproporphyrinogenIII <=> 2 CO2 + 2 L-Methionine + ProtoporphyrinogenIX + 2 5'-Deoxyadenosine | cytosol | 1.3.99.22 | - | -
rxn07586 | H+ + Acetaldehyde + Cobalt-precorrin 5B => H2O + Cobalt-precorrin 5 | cytosol | 3.7.1.12 | - | -
cob(I)alamin adenosyltransferase | ATP + Cbl <=> Calomide + Triphosphate | cytosol | 2.5.1.17 | - | -
ATP:cob(I)yrinic acid-a,c-diamide Cobeta-adenosyltransferase | Triphosphate + Adenosyl cobyrinate diamide => ATP + Cob(I)yrinate diamide | cytosol | 2.5.1.17 | - | -
cob(II)yrinic acid-a,c-diamide:FMN oxidoreductase | FMNH2 + 2 Cob(II)yrinate diamide => FMN + 2 H+ + 2 Cob(I)yrinate diamide | cytosol | 1.16.8.1 | - | -